Folate biosynthesis in Bacteroides intestinalis (metagenomic species pangenome msp_0008)
Subsystem of Gut microbiome atlas model msp_0008, a genome-scale metabolic model of Bacteroides intestinalis (metagenomic species pangenome msp_0008). It holds 16 reactions.
The model file names no subsystems; reactions are grouped by the subsystem or pathway that their identifiers have in BiGG, VMH, KEGG or MetaCyc, so a group may be only a fragment of its pathway.

1. GTP 7,8-8,9-dihydrolase (rxn00302), EC 3.5.4.16
   H2O + GTP → Formamidopyrimidine nucleoside triphosphate  (cytosol)

2. Formamidopyrimidine nucleoside triphosphate 7,8-8,9-dihydrolase (rxn03419), EC 3.5.4.16
   H2O + Formamidopyrimidine nucleoside triphosphate ⇌ Formate + H+ + 2,5-Diaminopyrimidine nucleoside triphosphate  (cytosol)

3. GTP 7,8-8,9-dihydrolase (rxn03421), EC 3.5.4.16, 6.-.-.-
   2,5-Diaminopyrimidine nucleoside triphosphate ⇌ 2,5-Diamino-6-(5'-triphosphoryl-3',4'-trihydroxy-2'-oxopentyl)- amino-4-oxopyrimidine  (cytosol)

4. 2-Amino-4-hydroxy-6-(erythro-1,2,3-trihydroxypropyl) (rxn03174), EC 3.5.4.16
   2,5-Diamino-6-(5'-triphosphoryl-3',4'-trihydroxy-2'-oxopentyl)- amino-4-oxopyrimidine → H2O + 7,8-Dihydroneopterin 3'-triphosphate  (cytosol)

5. 2-Amino-4-hydroxy-6-(erythro-1,2,3-trihydroxypropyl) (rxn02986), EC 4.2.3.12
   7,8-Dihydroneopterin 3'-triphosphate ⇌ H+ + Triphosphate + 6-Pyruvoyltetrahydropterin  (cytosol)

6. 2-Amino-4-hydroxy-6-(erythro-1,2,3-trihydroxypropyl) (rxn03167), EC 3.1.3.1
   3 H2O + 7,8-Dihydroneopterin 3'-triphosphate → 3 Phosphate + 3 H+ + Dihydroneopterin  (cytosol)

7. 2-Amino-4-hydroxy-6-(D-erythro-1,2,3-trihydroxypropyl)-7,8- (rxn02504), EC 4.1.2.25
   Dihydroneopterin ⇌ Glycolaldehyde + 6-hydroxymethyl dihydropterin  (cytosol)

8. 2-Amino-4-hydroxy-6-hydroxymethyl-7,8-dihydropteridine:4- (rxn02200), EC 2.5.1.15
   ABEE + 6-hydroxymethyl dihydropterin → H2O + Dihydropteroate  (cytosol)

9. 7,8-dihydropteroate:L-glutamate ligase (ADP-forming) (rxn01603), EC 6.3.2.12, 6.3.2.17
   ATP + L-Glutamate + Dihydropteroate → ADP + Phosphate + H+ + Dihydrofolate  (cytosol)

10. ATP:2-amino-4-hydroxy-6-hydroxymethyl-7,8-dihydropteridine (rxn02503), EC 2.7.6.3
   ATP + 6-hydroxymethyl dihydropterin → AMP + 2-Amino-4-hydroxy-6-hydroxymethyl-7-8-dihydropteridinediphosphate  (cytosol)

11. 2-Amino-4-hydroxy-6-hydroxymethyl-7,8-dihydropteridine- (rxn02201), EC 2.5.1.15
   ABEE + 2-Amino-4-hydroxy-6-hydroxymethyl-7-8-dihydropteridinediphosphate → PPi + Dihydropteroate  (cytosol)

12. chorismate:L-glutamine aminotransferase (rxn01257), EC 2.6.1.85
   L-Glutamine + Chorismate → L-Glutamate + ADC  (cytosol)

13. Tetrahydrofolate:L-glutamate gamma-ligase (ADP-forming) (rxn00689), EC 6.3.2.17
   ATP + L-Glutamate + Tetrahydrofolate → ADP + Phosphate + H+ + THF-L-glutamate  (cytosol)

14. 4-amino-4-deoxychorismate pyruvate-lyase (rxn03841), EC 4.1.3.38
   ADC → Pyruvate + H+ + ABEE  (cytosol)

15. NADH:6,7-dihydropteridine oxidoreductase (rxn01313), EC 1.5.1.34
   NADH + H+ + Dihydrobiopterin → NAD + Tetrahydrobiopterin  (cytosol)

16. NADPH:6,7-dihydropteridine oxidoreductase (rxn01314), EC 1.5.1.34
   NADPH + H+ + Dihydrobiopterin → NADP + Tetrahydrobiopterin  (cytosol)